One subsystem of 29360.0 (lanl/friendlyNets), a genome-scale metabolic model of Cellulosilyticum lentocellum: 16 reactions and 32 genes.
The model file names no subsystems; reactions are grouped by the subsystem or pathway that their identifiers have in BiGG, VMH, KEGG or MetaCyc, so a group may be only a fragment of its pathway.

- H2O + 2 ATP + CO2 + NH3 => Carbamoylphosphate + 2 ADP + Phosphate + 3 H+ in the cytosol. Carbon-dioxide:ammonia ligase (ADP-forming,carbamate-phosphorylating) (EC 6.3.4.16, 6.3.4.16-), encoded by ADZ82783.1.
- O2 + H2O + L-Aspartate => H2O2 + NH3 + Oxaloacetate in the cytosol. L-Aspartic acid:oxygen oxidoreductase (deaminating) (EC 1.4.3.16, 1.4.3.2), encoded by ADZ83317.1.
- 2-Oxoglutarate + L-Aspartate <=> L-Glutamate + Oxaloacetate in the cytosol. L-Aspartate:2-oxoglutarate aminotransferase (EC 2.6.1.1), encoded by ADZ85120.1 or ADZ83231.1 or ADZ85590.1 or ADZ83746.1 or ADZ84239.1 or ADZ82822.1 or ADZ82638.1 or ADZ85841.1 or ADZ85120.1 or ADZ83184.1.
- L-Glutamine + D-fructose-6-phosphate <=> L-Glutamate + D-Glucosamine phosphate in the cytosol. L-glutamine:D-fructose-6-phosphate isomerase (deaminating) (EC 2.6.1.16), encoded by ADZ83752.1.
- ATP + NH3 + L-Glutamate => ADP + Phosphate + L-Glutamine + H+ in the cytosol. L-Glutamate:ammonia ligase (ADP-forming) (EC 6.3.1.2), encoded by ADZ85917.1 or ADZ85910.1 or ADZ83907.1.
- L-Glutamine + H2O + ATP + L-Aspartate => L-Asparagine + PPi + AMP + L-Glutamate + 2 H+ in the cytosol. L-aspartate:L-glutamine amido-ligase (AMP-forming) (EC 6.3.5.4), encoded by ADZ85386.1 or ADZ82779.1.
- H2O + NADP + L-Glutamate <=> NADPH + NH3 + 2-Oxoglutarate + H+ in the cytosol. L-Glutamate:NADP+ oxidoreductase (deaminating) (EC 1.4.1.3, 1.4.1.4), encoded by ADZ83895.1 or ADZ83735.1 or ADZ85916.1 or ADZ85915.1.
- NADP + 2 L-Glutamate <=> NADPH + 2-Oxoglutarate + L-Glutamine + H+ in the cytosol. L-Glutamate:NADP+ oxidoreductase (transaminating) (EC 1.4.1.13), encoded by ADZ85915.1 and (ADZ83735.1 or ADZ85916.1).
- H2O + L-Glutamine => NH3 + L-Glutamate in the cytosol. L-Glutamine amidohydrolase (EC 3.5.1.2, 3.5.1.38, 6.3.5.4), encoded by ADZ83269.1 or ADZ83946.1 or ADZ82015.1 or ADZ83538.1 or ADZ83537.1.
- L-Glutamine + 6-O-phosphonato-beta-D-fructofuranose => L-Glutamate + D-Glucosamine phosphate in the cytosol. L-glutamine:D-fructose-6-phosphate isomerase (deaminating) (EC 2.6.1.16), no gene assigned.
- H2O + L-Asparagine => NH3 + L-Aspartate in the cytosol. L-Asparagine amidohydrolase (EC 3.5.1.1, 3.5.1.38), encoded by ADZ84186.1.
- ATP + NH3 + L-Aspartate => PPi + AMP + 2 H+ + L-Asparagine in the cytosol. L-Aspartate:ammonia ligase (AMP-forming) (EC 6.3.1.1, 6.3.5.4), encoded by ADZ83412.1.
- L-Aspartate <=> D-Aspartate in the cytosol. aspartate racemase (EC 5.1.1.13), encoded by ADZ85632.1.
- L-Aspartate + H+ => CO2 + L-Alanine in the cytosol. L-aspartate 4-carboxy-lyase (L-alanine-forming) (EC 4.1.1.12), encoded by ADZ83937.1.
- Citrulline + ATP + L-Aspartate => PPi + AMP + 2 H+ + L-Argininosuccinate in the cytosol. L-Citrulline:L-aspartate ligase (AMP-forming) (EC 6.3.4.5), encoded by ADZ84178.1.
- L-Argininosuccinate <=> L-Arginine + Fumarate in the cytosol. 2-(Nomega-L-arginino)succinate arginine-lyase (fumarate-forming) (EC 4.3.2.1), encoded by ADZ84179.1.

Genes: ADZ83317.1, ADZ85386.1, ADZ82779.1, ADZ84179.1, ADZ83412.1, ADZ83752.1, ADZ85632.1, ADZ85917.1, ADZ85910.1, ADZ83907.1, ADZ82783.1, ADZ83269.1, ADZ83946.1, ADZ82015.1, ADZ83538.1, ADZ83537.1, ADZ83895.1, ADZ83735.1, ADZ85916.1, ADZ85915.1, ADZ85120.1, ADZ83231.1, ADZ85590.1, ADZ83746.1, ADZ84239.1, ADZ82822.1, ADZ82638.1, ADZ85841.1, ADZ83184.1, ADZ83937.1, ADZ84178.1, ADZ84186.1

Subsystem: Alanine, aspartate and glutamate metabolism